# C5-Branched dibasic acid metabolism - Streptococcus sp. KHUD_015
KEGG pathway stku00660
Organism: Streptococcus sp. KHUD_015
Genes are placed on KEGG's reference pathway by orthology. The organism may not use every step.
Only part of this genome's gene assignments is listed here.
Class: Metabolism > Carbohydrate metabolism

Reactions
- Pyruvate => (S)-2-Acetolactate. (S)-2-Acetolactate + CO2 <=> 2 Pyruvate (R00226, EC 2.2.1.6). Catalysed by acetolactate synthase I/III small subunit: ilvN (ACORHU_01280).
